A KEGG organism pathway
Organism: Rhodococcus sp. P1Y (Prokaryotes > Bacteria > Actinomycetota > Rhodococcus)
Derived from the reference map by orthology, which does not show that the pathway is active here.

Reactions
- 3-Hydroxy-3-(4-methylpent-3-en-1-yl)glutaryl-CoA => 7-Methyl-3-oxo-6-octenoyl-CoA. 3-Hydroxy-3-(4-methylpent-3-en-1-yl)glutaryl-CoA <=> 7-Methyl-3-oxo-6-octenoyl-CoA + Acetate (R08090, EC 4.1.3.4). Catalysed by hydroxymethylglutaryl-CoA lyase: D8W71_08495, D8W71_10400.
- 7-Methyl-3-oxo-6-octenoyl-CoA => 5-Methylhex-4-enoyl-CoA. 7-Methyl-3-oxo-6-octenoyl-CoA + CoA <=> 5-Methylhex-4-enoyl-CoA + Acetyl-CoA (R08091, EC 2.3.1.16). Catalysed by acetyl-CoA acyltransferase: D8W71_04685, D8W71_08005, D8W71_16105, D8W71_26710, D8W71_26840.
- (2E)-5-Methylhexa-2,4-dienoyl-CoA => 3-Hydroxy-5-methylhex-4-enoyl-CoA. (2E)-5-Methylhexa-2,4-dienoyl-CoA + H2O <=> 3-Hydroxy-5-methylhex-4-enoyl-CoA (R08093, EC 4.2.1.17). Catalysed by enoyl-CoA hydratase: D8W71_14555; 3-hydroxyacyl-CoA dehydrogenase / enoyl-CoA hydratase / 3-hydroxybutyryl-CoA epimerase: D8W71_01025.
- 3-Hydroxy-5-methylhex-4-enoyl-CoA => 5-Methyl-3-oxo-4-hexenoyl-CoA. 3-Hydroxy-5-methylhex-4-enoyl-CoA + NAD+ <=> 5-Methyl-3-oxo-4-hexenoyl-CoA + NADH + H+ (R08094, EC 1.1.1.35). Catalysed by 3-hydroxyacyl-CoA dehydrogenase / enoyl-CoA hydratase / 3-hydroxybutyryl-CoA epimerase: D8W71_01025.
- 5-Methyl-3-oxo-4-hexenoyl-CoA => 3-Methylcrotonyl-CoA. 5-Methyl-3-oxo-4-hexenoyl-CoA + CoA <=> 3-Methylcrotonyl-CoA + Acetyl-CoA (R08095, EC 2.3.1.16). Catalysed by acetyl-CoA acyltransferase: D8W71_04685, D8W71_08005, D8W71_16105, D8W71_26710, D8W71_26840.
- cis-2-Methyl-5-isopropylhexa-2,5-dienoyl-CoA => 3-Hydroxy-2,6-dimethyl-5-methylene-heptanoyl-CoA. cis-2-Methyl-5-isopropylhexa-2,5-dienoyl-CoA + H2O <=> 3-Hydroxy-2,6-dimethyl-5-methylene-heptanoyl-CoA (R06411, EC 4.2.1.17). Catalysed by enoyl-CoA hydratase: D8W71_14555; 3-hydroxyacyl-CoA dehydrogenase / enoyl-CoA hydratase / 3-hydroxybutyryl-CoA epimerase: D8W71_01025.
- trans-2-Methyl-5-isopropylhexa-2,5-dienoyl-CoA => 3-Hydroxy-2,6-dimethyl-5-methylene-heptanoyl-CoA. trans-2-Methyl-5-isopropylhexa-2,5-dienoyl-CoA + H2O <=> 3-Hydroxy-2,6-dimethyl-5-methylene-heptanoyl-CoA (R06412, EC 4.2.1.17). Catalysed by enoyl-CoA hydratase: D8W71_14555; 3-hydroxyacyl-CoA dehydrogenase / enoyl-CoA hydratase / 3-hydroxybutyryl-CoA epimerase: D8W71_01025.
- Links (R)-(+)-Citronellal and Citronellate. (R)-(+)-Citronellal + NAD+ + H2O <=> Citronellate + NADH + H+ (R08087, EC 1.2.1.-). Catalysed by citronellol/citronellal dehydrogenase: D8W71_21240.
- Links (S)-(-)-Citronellal and Citronellate. (S)-(-)-Citronellal + NAD+ + H2O <=> Citronellate + NADH + H+ (R08096, EC 1.2.1.-). Catalysed by citronellol/citronellal dehydrogenase: D8W71_21240.
- Links beta-Citronellol and (R)-(+)-Citronellal. beta-Citronellol + NAD+ <=> (R)-(+)-Citronellal + NADH + H+ (R10125, EC 1.1.1.-). Catalysed by citronellol/citronellal dehydrogenase: D8W71_21240.
- Links (-)-Citronellol and (S)-(-)-Citronellal. (-)-Citronellol + NAD+ <=> (S)-(-)-Citronellal + NADH + H+ (R10126, EC 1.1.1.-). Catalysed by citronellol/citronellal dehydrogenase: D8W71_21240.

This pathway is Pinene, camphor and geraniol degradation - Rhodococcus sp. P1Y.
KEGG pathway rhop00907
Class: Metabolism > Metabolism of terpenoids and polyketides
